Boundary conditions - alternative fuels in Homo sapiens
Subsystem of S1SBMLmodel (Benjamin-Reyes-S/Microbiome_Knowledge_Graph_Use_Cases), a genome-scale metabolic model of Homo sapiens. It holds 5 reactions and 6 genes.

1. ETOHt ethanol reversible transport
   Ethanol [external] => Ethanol [cytosol]
   Genes: CYP2E1 Closed in the default model.

2. BUTt2r Butyrate transport via proton symport, reversible
   H [external] + Butanoic acid [external] <=> H [cytosol] + Butanoic acid [cytosol]
   Genes: SLC16A1

3. GLYCt glycerol transport via channel
   Glycerol [cytosol] <=> Glycerol [external]
   Genes: AQP7 or AQP3

4. r0942 Creatine storage
   Creatine [cytosol] => Creatine [external]
   Genes: SLC6A8 or SLC16A9 Closed in the default model.

5. r0942b MitoCore Phosphocreatine storage
   Phosphocreatine [cytosol] => Phosphocreatine [external] Closed in the default model.